Glycerophospholipid metabolism in an organism or community that the file does not name
Subsystem of SRR9205718.asm1 (Gibbons-Lab/2021_microbiome_course_data), a genome-scale metabolic model of an organism or community that the file does not name. It holds 107 reactions and 18 genes.
The model file names no subsystems; reactions are grouped by the subsystem or pathway that their identifiers have in BiGG, VMH, KEGG or MetaCyc, so a group may be only a fragment of its pathway.

- 2-Acyl-sn-glycero-3-phosphoethanolamine (n-C14:0) + ATP + Tetradecanoate (n-C14:0) => AMP + Phosphatidylethanolamine (ditetradecanoyl, n-C14:0) + Diphosphate in the cytosol. 2-acyl-glycerophospho-ethanolamine acyltransferase (n-C14:0), encoded by k141_122_283 or k141_158_171 or k141_86_57.
- 2-Acyl-sn-glycero-3-phosphoethanolamine (n-C16:0) + ATP + Hexadecanoate (n-C16:0) => AMP + Phosphatidylethanolamine (dihexadecanoyl, n-C16:0) + Diphosphate in the cytosol. 2-acyl-glycerophospho-ethanolamine acyltransferase (n-C16:0) (EC 2.3.1.40), encoded by k141_122_283 or k141_158_171 or k141_86_57.
- 2-Acyl-sn-glycero-3-phosphoethanolamine (n-C18:0) + ATP + Octadecanoate (n-C18:0) => AMP + Phosphatidylethanolamine (dioctadecanoyl, n-C18:0) + Diphosphate in the cytosol. 2-acyl-glycerophospho-ethanolamine acyltransferase (n-C18:0) (EC 2.3.1.40), encoded by k141_122_283 or k141_158_171 or k141_86_57.
- 2-Acyl-sn-glycero-3-phosphoethanolamine (n-C18:1) + ATP + Octadecenoate (n-C18:1) => AMP + Phosphatidylethanolamine (dioctadec-11-enoyl, n-C18:1) + Diphosphate in the cytosol. 2-acyl-glycerophospho-ethanolamine acyltransferase (n-C18:1), encoded by k141_122_283 or k141_158_171 or k141_86_57.
- 2-Acyl-sn-glycero-3-phosphoglycerol (n-C16:0) + ATP + Hexadecanoate (n-C16:0) => AMP + Phosphatidylglycerol (dihexadecanoyl, n-C16:0) + Diphosphate in the cytosol. 2-acyl-glycerophospho-glycerol acyltransferase (n-C16:0), encoded by k141_122_283 or k141_158_171 or k141_86_57.
- 2 Phosphatidylglycerol (dihexadecanoyl, n-C16:0) <=> Cardiolipin (tetrahexadecanoyl, n-C16:0) + Glycerol in the cytosol. Cardiolipin synthase (n-C16:0), encoded by k141_40_165.
- CDP-1,2-dihexadecanoylglycerol + Phosphatidylglycerol (dihexadecanoyl, n-C16:0) <=> Cardiolipin (tetrahexadecanoyl, n-C16:0) + CMP + H+ in the cytosol. CLS, no gene assigned.
- 2-Acyl-sn-glycero-3-phosphoglycerol (n-C18:1) + ATP + Octadecenoate (n-C18:1) => AMP + Phosphatidylglycerol (dioctadec-11-enoyl, n-C18:1) + Diphosphate in the cytosol. 2-acyl-glycerophospho-glycerol acyltransferase (n-C18:1), encoded by k141_122_283 or k141_158_171 or k141_86_57.
- Dodecanoyl-ACP (n-C12:0ACP) + H+ + Phosphate => Acyl carrier protein + Dodecanoly-phosphate (n-C12:0) in the cytosol. Acyl-(acyl carrier protein):phosphate acyltransferase (C12:0), encoded by k141_93_121.
- Dodecanoly-phosphate (n-C12:0) + Glycerol 3-phosphate => 1-dodecanoyl-sn-glycerol 3-phosphate + H+ + Phosphate in the cytosol. Acyl-phosphate:glycerol-3-phosphate acyltransferase (C12:0), no gene assigned.
- 1-dodecanoyl-sn-glycerol 3-phosphate + Dodecanoyl-ACP (n-C12:0ACP) => Acyl carrier protein + 1,2-didodecanoyl-sn-glycerol 3-phosphate in the cytosol. 1-tetradecanoyl-sn-glycerol 3-phosphate O-acyltransferase (n-C12:0) (EC 2.3.1.51), encoded by k141_57_56.
- CTP + H+ + 1,2-didodecanoyl-sn-glycerol 3-phosphate => CDP-1,2-didodecanoylglycerol + Diphosphate in the cytosol. CDP-diacylglycerol synthetase (n-C12:0) (EC 2.7.7.41), encoded by k141_40_192 or k141_63_32.
- CDP-1,2-didodecanoylglycerol + Glycerol 3-phosphate => CMP + H+ + Phosphatidylglycerophosphate (didodecanoyl, n-C12:0) in the cytosol. Phosphatidylglycerol synthase (n-C12:0) (EC 2.7.8.5), no gene assigned.
- H2O + Phosphatidylglycerophosphate (didodecanoyl, n-C12:0) => Phosphatidylglycerol (didodecanoyl, n-C12:0) + Phosphate in the cytosol. Phosphatidylglycerol phosphate phosphatase (n-C14:0) (EC 3.1.3.27), encoded by k141_24_38.
- CDP-1,2-didodecanoylglycerol + L-Serine => CMP + H+ + Phosphatidylserine (didodecanoyl, n-C12:0) in the cytosol. Phosphatidylserine syntase (n-C12:0) (EC 2.7.8.8), encoded by k141_158_107.
- H+ + Phosphatidylserine (didodecanoyl, n-C12:0) => CO2 + Phosphatidylethanolamine (didodecanoyl, n-C12:0) in the cytosol. Phosphatidylserine decarboxylase (n-C12:0) (EC 4.1.1.65), encoded by k141_158_108.
- H+ + Phosphate + Cis-tetradec-7-enoyl-[acyl-carrier protein] (n-C14:1) => Acyl carrier protein + Tetradecanoyl-phosphate (n-C14:1) in the cytosol. Acyl-(acyl carrier protein):phosphate acyltransferase (C14:1), encoded by k141_93_121.
- H2O + Tetradecanoyl-phosphate (n-C14:1) => 2 H+ + Phosphate + Tetradecenoate (n-C14:1) in the cytosol. Acylphosphatase (C14:1), no gene assigned.
- 2-Acyl-sn-glycero-3-phosphoethanolamine (n-C14:1) + ATP + Tetradecenoate (n-C14:1) => AMP + Phosphatidylethanolamine (ditetradec-7-enoyl, n-C14:1) + Diphosphate in the cytosol. 2-acyl-glycerophospho-ethanolamine acyltransferase (n-C14:1), encoded by k141_122_283 or k141_158_171 or k141_86_57.
- 2-Acyl-sn-glycero-3-phosphoglycerol (n-C14:1) + ATP + Tetradecenoate (n-C14:1) => AMP + Phosphatidylglycerol (ditetradec-7-enoyl, n-C14:1) + Diphosphate in the cytosol. 2-acyl-glycerophospho-glycerol acyltransferase (n-C14:1), encoded by k141_122_283 or k141_158_171 or k141_86_57.
- H+ + Cis-hexadec-9-enoyl-[acyl-carrier protein] (n-C16:1) + Phosphate => Acyl carrier protein + Hexadecanoyl-phosphate (n-C16:1) in the cytosol. Acyl-(acyl carrier protein):phosphate acyltransferase (C16:1), encoded by k141_93_121.
- H2O + Hexadecanoyl-phosphate (n-C16:1) => 2 H+ + Hexadecenoate (n-C16:1) + Phosphate in the cytosol. Acylphosphatase (C16:1), no gene assigned.
- 2-Acyl-sn-glycero-3-phosphoethanolamine (n-C16:1) + ATP + Hexadecenoate (n-C16:1) => AMP + Phosphatidylethanolamine (dihexadec-9enoyl, n-C16:1) + Diphosphate in the cytosol. 2-acyl-glycerophospho-ethanolamine acyltransferase (n-C16:1), encoded by k141_122_283 or k141_158_171 or k141_86_57.
- 2-Acyl-sn-glycero-3-phosphoglycerol (n-C16:1) + ATP + Hexadecenoate (n-C16:1) => AMP + Phosphatidylglycerol (dihexadec-9-enoyl, n-C16:1) + Diphosphate in the cytosol. 2-acyl-glycerophospho-glycerol acyltransferase (n-C16:1), encoded by k141_122_283 or k141_158_171 or k141_86_57.
- 1,2-Diacyl-sn-glycerol (didodecanoyl, n-C12:0) + ATP => ADP + H+ + 1,2-didodecanoyl-sn-glycerol 3-phosphate in the cytosol. Diacylglycerol kinase (n-C12:0), no gene assigned.
- 1,2-Diacyl-sn-glycerol (ditetradecanoyl, n-C14:0) + ATP => ADP + H+ + 1,2-ditetradecanoyl-sn-glycerol 3-phosphate in the cytosol. Diacylglycerol kinase (n-C14:0), no gene assigned.
- CTP + H+ + 1,2-ditetradecanoyl-sn-glycerol 3-phosphate => CDP-1,2-ditetradecanoylglycerol + Diphosphate in the cytosol. CDP-diacylglycerol synthetase (n-C14:0) (EC 2.7.7.41), encoded by k141_40_192 or k141_63_32.
- CDP-1,2-ditetradecanoylglycerol + Glycerol 3-phosphate => CMP + H+ + Phosphatidylglycerophosphate (ditetradecanoyl, n-C14:0) in the cytosol. Phosphatidylglycerol synthase (n-C14:0), no gene assigned.
- H2O + Phosphatidylglycerophosphate (ditetradecanoyl, n-C14:0) => Phosphatidylglycerol (ditetradecanoyl, n-C14:0) + Phosphate in the cytosol. Phosphatidylglycerol phosphate phosphatase (n-C14:0), encoded by k141_24_38.
- 1,2-Diacyl-sn-glycerol (ditetradec-7-enoyl, n-C14:1) + ATP => ADP + H+ + 1,2-ditetradec-7-enoyl-sn-glycerol 3-phosphate in the cytosol. Diacylglycerol kinase (n-C14:1), no gene assigned.
- CTP + H+ + 1,2-ditetradec-7-enoyl-sn-glycerol 3-phosphate => CDP-1,2-ditetradec-7-enoylglycerol + Diphosphate in the cytosol. CDP-diacylglycerol synthetase (n-C14:1) (EC 2.7.7.41), encoded by k141_40_192 or k141_63_32.
- CDP-1,2-ditetradec-7-enoylglycerol + Glycerol 3-phosphate => CMP + H+ + Phosphatidylglycerophosphate (ditetradec-7-enoyl, n-C14:1) in the cytosol. Phosphatidylglycerol synthase (n-C14:1), no gene assigned.
- H2O + Phosphatidylglycerophosphate (ditetradec-7-enoyl, n-C14:1) => Phosphatidylglycerol (ditetradec-7-enoyl, n-C14:1) + Phosphate in the cytosol. Phosphatidylglycerol phosphate phosphatase (n-C14:1), encoded by k141_24_38.
- CDP-1,2-ditetradec-7-enoylglycerol + L-Serine => CMP + H+ + Phosphatidylserine (ditetradec-7-enoyl, n-C14:1) in the cytosol. Phosphatidylserine syntase (n-C14:1), encoded by k141_158_107.
- H+ + Phosphatidylserine (ditetradec-7-enoyl, n-C14:1) => CO2 + Phosphatidylethanolamine (ditetradec-7-enoyl, n-C14:1) in the cytosol. Phosphatidylserine decarboxylase (n-C14:1), encoded by k141_158_108.
- 1,2-Diacyl-sn-glycerol (dihexadecanoyl, n-C16:0) + ATP => ADP + H+ + 1,2-dihexadecanoyl-sn-glycerol 3-phosphate in the cytosol. Diacylglycerol kinase (n-C16:0) (EC 2.7.1.107), no gene assigned.
- CTP + H+ + 1,2-dihexadecanoyl-sn-glycerol 3-phosphate => CDP-1,2-dihexadecanoylglycerol + Diphosphate in the cytosol. CDP-diacylglycerol synthetase (n-C16:0) (EC 2.7.7.41), encoded by k141_40_192 or k141_63_32.
- CDP-1,2-dihexadecanoylglycerol + Glycerol 3-phosphate => CMP + H+ + Phosphatidylglycerophosphate (dihexadecanoyl, n-C16:0) in the cytosol. Phosphatidylglycerol synthase (n-C16:0) (EC 2.7.8.5), encoded by k141_24_36.
- H2O + Phosphatidylglycerophosphate (dihexadecanoyl, n-C16:0) => Phosphatidylglycerol (dihexadecanoyl, n-C16:0) + Phosphate in the cytosol. Phosphatidylglycerol phosphate phosphatase (n-C16:0) (EC 3.1.3.27), encoded by k141_24_38.
- 1,2-Diacyl-sn-glycerol (dihexadec-9-enoyl, n-C16:1) + ATP => ADP + H+ + 1,2-dihexadec-9-enoyl-sn-glycerol 3-phosphate in the cytosol. Diacylglycerol kinase (n-C16:1), no gene assigned.
- CTP + H+ + 1,2-dihexadec-9-enoyl-sn-glycerol 3-phosphate => CDP-1,2-dihexadec-9-enoylglycerol + Diphosphate in the cytosol. CDP-diacylglycerol synthetase (n-C16:1) (EC 2.7.7.41), encoded by k141_40_192 or k141_63_32.
- CDP-1,2-dihexadec-9-enoylglycerol + Glycerol 3-phosphate => CMP + H+ + Phosphatidylglycerophosphate (dihexadec-9-enoyl, n-C16:1) in the cytosol. Phosphatidylglycerol synthase (n-C16:1) (EC 2.7.8.5), no gene assigned.
- H2O + Phosphatidylglycerophosphate (dihexadec-9-enoyl, n-C16:1) => Phosphatidylglycerol (dihexadec-9-enoyl, n-C16:1) + Phosphate in the cytosol. Phosphatidylglycerol phosphate phosphatase (n-C16:1) (EC 3.1.3.27), encoded by k141_24_38.
- CDP-1,2-dihexadec-9-enoylglycerol + L-Serine => CMP + H+ + Phosphatidylserine (dihexadec-9-enoyl, n-C16:1) in the cytosol. Phosphatidylserine syntase (n-C16:1) (EC 2.7.8.8), encoded by k141_158_107.
- H+ + Phosphatidylserine (dihexadec-9-enoyl, n-C16:1) => CO2 + Phosphatidylethanolamine (dihexadec-9enoyl, n-C16:1) in the cytosol. Phosphatidylserine decarboxylase (n-C16:1) (EC 4.1.1.65), encoded by k141_158_108.
- 1,2-Diacyl-sn-glycerol (dioctadecanoyl, n-C18:0) + ATP => ADP + H+ + 1,2-dioctadecanoyl-sn-glycerol 3-phosphate in the cytosol. Diacylglycerol kinase (n-C18:0), no gene assigned.
- CTP + H+ + 1,2-dioctadecanoyl-sn-glycerol 3-phosphate => CDP-1,2-dioctadecanoylglycerol + Diphosphate in the cytosol. CDP-diacylglycerol synthetase (n-C18:0) (EC 2.7.7.41), encoded by k141_40_192 or k141_63_32.
- CDP-1,2-dioctadecanoylglycerol + Glycerol 3-phosphate => CMP + H+ + Phosphatidylglycerophosphate (dioctadecanoyl, n-C18:0) in the cytosol. Phosphatidylglycerol synthase (n-C18:0) (EC 2.7.8.5), no gene assigned.
- H2O + Phosphatidylglycerophosphate (dioctadecanoyl, n-C18:0) => Phosphatidylglycerol (dioctadecanoyl, n-C18:0) + Phosphate in the cytosol. Phosphatidylglycerol phosphate phosphatase (n-C18:0) (EC 3.1.3.27), encoded by k141_24_38.
- 1,2-Diacyl-sn-glycerol (dioctadec-11-enoyl, n-C18:1) + ATP => ADP + H+ + 1,2-dioctadec-11-enoyl-sn-glycerol 3-phosphate in the cytosol. Diacylglycerol kinase (n-C18:1), no gene assigned.
- CTP + H+ + 1,2-dioctadec-11-enoyl-sn-glycerol 3-phosphate => CDP-1,2-dioctadec-11-enoylglycerol + Diphosphate in the cytosol. CDP-diacylglycerol synthetase (n-C18:1) (EC 2.7.7.41), encoded by k141_40_192 or k141_63_32.
- CDP-1,2-dioctadec-11-enoylglycerol + Glycerol 3-phosphate => CMP + H+ + Phosphatidylglycerophosphate (dioctadec-11-enoyl, n-C18:1) in the cytosol. Phosphatidylglycerol synthase (n-C18:1) (EC 2.7.8.5), no gene assigned.
- H2O + Phosphatidylglycerophosphate (dioctadec-11-enoyl, n-C18:1) => Phosphatidylglycerol (dioctadec-11-enoyl, n-C18:1) + Phosphate in the cytosol. Phosphatidylglycerol phosphate phosphatase (n-C18:1) (EC 3.1.3.27), encoded by k141_24_38.
- 2-Acyl-sn-glycero-3-phosphoethanolamine (n-C12:0) + H2O => Dodecanoate (n-C12:0) + Sn-Glycero-3-phosphoethanolamine + H+ in the cytosol. Lysophospholipase L2 (2-acylglycerophosphoethanolamine, n-C12:0), no gene assigned.
- 2-Acyl-sn-glycero-3-phosphoethanolamine (n-C12:0) + ATP + Dodecanoate (n-C12:0) => AMP + Phosphatidylethanolamine (didodecanoyl, n-C12:0) + Diphosphate in the cytosol. 2-acyl-glycerophospho-ethanolamine acyltransferase (n-C12:0), encoded by k141_122_283 or k141_158_171 or k141_86_57.
- 2-Acyl-sn-glycero-3-phosphoglycerol (n-C12:0) + ATP + Dodecanoate (n-C12:0) => AMP + Phosphatidylglycerol (didodecanoyl, n-C12:0) + Diphosphate in the cytosol. 2-acyl-glycerophospho-glycerol acyltransferase (n-C12:0), encoded by k141_122_283 or k141_158_171 or k141_86_57.
- Sn-Glycero-3-phosphoethanolamine + H2O => Ethanolamine + Glycerol 3-phosphate + H+ in the cytosol. Glycerophosphodiester phosphodiesterase (Glycerophosphoethanolamine) (EC 3.1.4.2, 3.1.4.46), encoded by k141_115_20 or k141_57_22 or k141_67_64.
- Dodecanoyl-ACP (n-C12:0ACP) + Glycerol 3-phosphate => 1-dodecanoyl-sn-glycerol 3-phosphate + Acyl carrier protein in the cytosol. Glycerol-3-phosphate acyltransferase (C12:0) (EC 2.3.1.15), encoded by k141_93_121.
- Glycerol 3-phosphate + Cis-tetradec-7-enoyl-[acyl-carrier protein] (n-C14:1) => 1-tetradec-7-enoyl-sn-glycerol 3-phosphate + Acyl carrier protein in the cytosol. Glycerol-3-phosphate acyltransferase (C14:1) (EC 2.3.1.15), encoded by k141_93_121.
- 1-tetradec-7-enoyl-sn-glycerol 3-phosphate + Cis-tetradec-7-enoyl-[acyl-carrier protein] (n-C14:1) => Acyl carrier protein + 1,2-ditetradec-7-enoyl-sn-glycerol 3-phosphate in the cytosol. 1-tetradec-7-enoyl-sn-glycerol 3-phosphate O-acyltransferase (n-C14:1) (EC 2.3.1.51), encoded by k141_57_56.
- Glycerol 3-phosphate + Cis-hexadec-9-enoyl-[acyl-carrier protein] (n-C16:1) => 1-hexadec-9-enoyl-sn-glycerol 3-phosphate + Acyl carrier protein in the cytosol. Glycerol-3-phosphate acyltransferase (C16:1) (EC 2.3.1.15), encoded by k141_93_121.
- 1-hexadec-9-enoyl-sn-glycerol 3-phosphate + Cis-hexadec-9-enoyl-[acyl-carrier protein] (n-C16:1) => Acyl carrier protein + 1,2-dihexadec-9-enoyl-sn-glycerol 3-phosphate in the cytosol. 1-hexadec-7-enoyl-sn-glycerol 3-phosphate O-acyltransferase (n-C16:1) (EC 2.3.1.51), encoded by k141_57_56.
- Dihydroxyacetone phosphate + H+ + Nicotinamide adenine dinucleotide - reduced <=> Glycerol 3-phosphate + Nicotinamide adenine dinucleotide in the cytosol. Glycerol 3 phosphate dehydrogenase  NAD (EC 1.1.1.8, 1.1.1.94), encoded by k141_158_283.
- Glycerol 3-phosphate + Menaquinone 7 => Dihydroxyacetone phosphate + Menaquinol 7 in the cytosol. Glycerol 3 phosphate dehydrogenase  menaquinone 7, encoded by k141_67_179.
- 2-Acyl-sn-glycero-3-phosphoethanolamine (n-C14:1) + H2O => Sn-Glycero-3-phosphoethanolamine + H+ + Tetradecenoate (n-C14:1) in the cytosol. Lysophospholipase L2 (2-acylglycerophosphoethanolamine, n-C14:1), no gene assigned.
- 2-Acyl-sn-glycero-3-phosphoethanolamine (n-C16:1) + H2O => Sn-Glycero-3-phosphoethanolamine + H+ + Hexadecenoate (n-C16:1) in the cytosol. Lysophospholipase L2 (2-acylglycerophosphoethanolamine, n-C16:1), no gene assigned.
- 2-Acyl-sn-glycero-3-phosphoglycerol (n-C12:0) + H2O => Dodecanoate (n-C12:0) + Glycerophosphoglycerol + H+ in the cytosol. Lysophospholipase L2 (2-acylglycerophosphoglycerol, n-C12:0), no gene assigned.
- Glycerophosphoglycerol + H2O => Glycerol 3-phosphate + Glycerol + H+ in the cytosol. Glycerophosphodiester phosphodiesterase (Glycerophosphoglycerol) (EC 3.1.4.46), encoded by k141_115_20 or k141_67_64.
- H2O + Phosphatidylglycerophosphate (didodecanoyl, n-C12:0) => Phosphatidylglycerol (didodecanoyl, n-C12:0) + Phosphate in the periplasm. Phosphatidylglycerol phosphate phosphatase (periplasm, n-C14:0) (EC 3.1.3.27), encoded by k141_24_38.
- 2 Phosphatidylglycerol (didodecanoyl, n-C12:0) <=> Cardiolipin (tetradodecanoyl, n-C12:0) + Glycerol in the periplasm. Cardiolipin synthase (periplasmic, n-C12:0), encoded by k141_40_165 or k141_43_103.
- Cardiolipin (tetradodecanoyl, n-C12:0) + H2O => H+ + 1,2-didodecanoyl-sn-glycerol 3-phosphate + Phosphatidylglycerol (didodecanoyl, n-C12:0) in the periplasm. Cardiolipin hydrolase (periplasm, n-C12:0), no gene assigned.
- H2O + 1,2-didodecanoyl-sn-glycerol 3-phosphate => 1,2-Diacyl-sn-glycerol (didodecanoyl, n-C12:0) + Phosphate in the periplasm. Phosphatidate phosphatase (periplasmic, n-C12:0), no gene assigned.
- H2O + Phosphatidylglycerol (didodecanoyl, n-C12:0) => 2-Acyl-sn-glycero-3-phosphoglycerol (n-C12:0) + Dodecanoate (n-C12:0) + H+ in the periplasm. Phospholipase A1 (phosphatidylglycerol, n-C12:0) (periplasm), no gene assigned.
- 2 Phosphatidylglycerol (ditetradecanoyl, n-C14:0) <=> Cardiolipin (tetratetradecanoyl, n-C14:0) + Glycerol in the periplasm. Cardiolipin synthase (periplasmic, n-C14:0), encoded by k141_40_165 or k141_43_103.
- Cardiolipin (tetratetradecanoyl, n-C14:0) + H2O => H+ + 1,2-ditetradecanoyl-sn-glycerol 3-phosphate + Phosphatidylglycerol (ditetradecanoyl, n-C14:0) in the periplasm. Cardiolipin hydrolase (periplasm, n-C14:0), no gene assigned.
- H2O + 1,2-ditetradecanoyl-sn-glycerol 3-phosphate => 1,2-Diacyl-sn-glycerol (ditetradecanoyl, n-C14:0) + Phosphate in the periplasm. Phosphatidate phosphatase (periplasmic, n-C14:0), no gene assigned.
- 2 Phosphatidylglycerol (ditetradec-7-enoyl, n-C14:1) <=> Cardiolipin (tetratetradec-7-enoyl, n-C14:1) + Glycerol in the periplasm. Cardiolipin synthase (periplasmic, n-C14:1), encoded by k141_40_165 or k141_43_103.
- Cardiolipin (tetratetradec-7-enoyl, n-C14:1) + H2O => H+ + 1,2-ditetradec-7-enoyl-sn-glycerol 3-phosphate + Phosphatidylglycerol (ditetradec-7-enoyl, n-C14:1) in the periplasm. Cardiolipin hydrolase (periplasm, n-C14:1), no gene assigned.
- H2O + 1,2-ditetradec-7-enoyl-sn-glycerol 3-phosphate => 1,2-Diacyl-sn-glycerol (ditetradec-7-enoyl, n-C14:1) + Phosphate in the periplasm. Phosphatidate phosphatase (periplasmic, n-C14:1), no gene assigned.
- H2O + Phosphatidylglycerol (ditetradec-7-enoyl, n-C14:1) => 2-Acyl-sn-glycero-3-phosphoglycerol (n-C14:1) + H+ + Tetradecenoate (n-C14:1) in the periplasm. Phospholipase A1 (phosphatidylglycerol, n-C14:1) (periplasm), no gene assigned.
- 2 Phosphatidylglycerol (dihexadecanoyl, n-C16:0) <=> Cardiolipin (tetrahexadecanoyl, n-C16:0) + Glycerol in the periplasm. Cardiolipin synthase (periplasmic, n-C16:0), encoded by k141_40_165 or k141_43_103.
- Cardiolipin (tetrahexadecanoyl, n-C16:0) + H2O => H+ + 1,2-dihexadecanoyl-sn-glycerol 3-phosphate + Phosphatidylglycerol (dihexadecanoyl, n-C16:0) in the periplasm. Cardiolipin hydrolase (periplasm, n-C16:0), no gene assigned.
- H2O + 1,2-dihexadecanoyl-sn-glycerol 3-phosphate => 1,2-Diacyl-sn-glycerol (dihexadecanoyl, n-C16:0) + Phosphate in the periplasm. Phosphatidate phosphatase (periplasmic, n-C16:0) (EC 3.1.3.4), no gene assigned.
- H2O + Phosphatidylglycerol (dihexadecanoyl, n-C16:0) => 2-Acyl-sn-glycero-3-phosphoglycerol (n-C16:0) + H+ + Hexadecanoate (n-C16:0) in the periplasm. Phospholipase A1 (phosphatidylglycerol, n-C16:0) (periplasm), no gene assigned.
- 2 Phosphatidylglycerol (dihexadec-9-enoyl, n-C16:1) <=> Cardiolipin (tetrahexadec-9-enoyl, n-C16:1) + Glycerol in the periplasm. Cardiolipin synthase (periplasmic, n-C16:1), encoded by k141_40_165 or k141_43_103.
- Cardiolipin (tetrahexadec-9-enoyl, n-C16:1) + H2O => H+ + 1,2-dihexadec-9-enoyl-sn-glycerol 3-phosphate + Phosphatidylglycerol (dihexadec-9-enoyl, n-C16:1) in the periplasm. Cardiolipin hydrolase (periplasm, n-C16:1), no gene assigned.
- H2O + 1,2-dihexadec-9-enoyl-sn-glycerol 3-phosphate => 1,2-Diacyl-sn-glycerol (dihexadec-9-enoyl, n-C16:1) + Phosphate in the periplasm. Phosphatidate phosphatase (periplasmic, n-C16:1), no gene assigned.
- H2O + Phosphatidylglycerol (dihexadec-9-enoyl, n-C16:1) => 2-Acyl-sn-glycero-3-phosphoglycerol (n-C16:1) + H+ + Hexadecenoate (n-C16:1) in the periplasm. Phospholipase A1 (phosphatidylglycerol, n-C16:1) (periplasm), no gene assigned.
- 2 Phosphatidylglycerol (dioctadecanoyl, n-C18:0) <=> Cardiolipin (tetraoctadecanoyl, n-C18:0) + Glycerol in the periplasm. Cardiolipin synthase (periplasmic, n-C18:0), encoded by k141_40_165 or k141_43_103.
- Cardiolipin (tetraoctadecanoyl, n-C18:0) + H2O => H+ + 1,2-dioctadecanoyl-sn-glycerol 3-phosphate + Phosphatidylglycerol (dioctadecanoyl, n-C18:0) in the periplasm. Cardiolipin hydrolase (periplasm, n-C18:0), no gene assigned.
- H2O + 1,2-dioctadecanoyl-sn-glycerol 3-phosphate => 1,2-Diacyl-sn-glycerol (dioctadecanoyl, n-C18:0) + Phosphate in the periplasm. Phosphatidate phosphatase (periplasmic, n-C18:0), no gene assigned.
- 2 Phosphatidylglycerol (dioctadec-11-enoyl, n-C18:1) <=> Cardiolipin (tetraoctadec-11-enoyl, n-C18:1) + Glycerol in the periplasm. Cardiolipin synthase (periplasmic, n-C18:1), encoded by k141_40_165 or k141_43_103.
- Cardiolipin (tetraoctadec-11-enoyl, n-C18:1) + H2O => H+ + 1,2-dioctadec-11-enoyl-sn-glycerol 3-phosphate + Phosphatidylglycerol (dioctadec-11-enoyl, n-C18:1) in the periplasm. Cardiolipin hydrolase (periplasm, n-C18:1), no gene assigned.
- H2O + 1,2-dioctadec-11-enoyl-sn-glycerol 3-phosphate => 1,2-Diacyl-sn-glycerol (dioctadec-11-enoyl, n-C18:1) + Phosphate in the periplasm. Phosphatidate phosphatase (periplasmic, n-C18:1), no gene assigned.
- H2O + Phosphatidylglycerol (dioctadec-11-enoyl, n-C18:1) => 2-Acyl-sn-glycero-3-phosphoglycerol (n-C18:1) + H+ + Octadecenoate (n-C18:1) in the periplasm. Phospholipase A1 (phosphatidylglycerol, n-C18:1) (periplasm), no gene assigned.
- H2O + Phosphatidylglycerophosphate (ditetradecanoyl, n-C14:0) => Phosphatidylglycerol (ditetradecanoyl, n-C14:0) + Phosphate in the periplasm. Phosphatidylglycerol phosphate phosphatase (periplasm, n-C14:0), encoded by k141_24_38.
- H2O + Phosphatidylglycerophosphate (ditetradec-7-enoyl, n-C14:1) => Phosphatidylglycerol (ditetradec-7-enoyl, n-C14:1) + Phosphate in the periplasm. Phosphatidylglycerol phosphate phosphatase (periplasm, n-C14:1), encoded by k141_24_38.
- H2O + Phosphatidylglycerophosphate (dihexadecanoyl, n-C16:0) => Phosphatidylglycerol (dihexadecanoyl, n-C16:0) + Phosphate in the periplasm. Phosphatidylglycerol phosphate phosphatase (periplasm, n-C16:0) (EC 3.1.3.27), encoded by k141_24_38.
- H2O + Phosphatidylglycerophosphate (dihexadec-9-enoyl, n-C16:1) => Phosphatidylglycerol (dihexadec-9-enoyl, n-C16:1) + Phosphate in the periplasm. Phosphatidylglycerol phosphate phosphatase (periplasm, n-C16:1) (EC 3.1.3.27), encoded by k141_24_38.
- H2O + Phosphatidylglycerophosphate (dioctadecanoyl, n-C18:0) => Phosphatidylglycerol (dioctadecanoyl, n-C18:0) + Phosphate in the periplasm. Phosphatidylglycerol phosphate phosphatase (periplasm, n-C18:0) (EC 3.1.3.27), encoded by k141_24_38.
- H2O + Phosphatidylglycerophosphate (dioctadec-11-enoyl, n-C18:1) => Phosphatidylglycerol (dioctadec-11-enoyl, n-C18:1) + Phosphate in the periplasm. Phosphatidylglycerol phosphate phosphatase (periplasm, n-C18:1) (EC 3.1.3.27), encoded by k141_24_38.
- H2O + Phosphatidylethanolamine (didodecanoyl, n-C12:0) => 2-Acyl-sn-glycero-3-phosphoethanolamine (n-C12:0) + Dodecanoate (n-C12:0) + H+ in the periplasm. Phospholipase A1 (phosphatidylethanolamine, n-C12:0) (periplasm), no gene assigned.
- H2O + Phosphatidylethanolamine (ditetradecanoyl, n-C14:0) => 2-Acyl-sn-glycero-3-phosphoethanolamine (n-C14:0) + H+ + Tetradecanoate (n-C14:0) in the periplasm. Phospholipase A1 (phosphatidylethanolamine, n-C14:0) (periplasm), no gene assigned.
- H2O + Phosphatidylethanolamine (ditetradec-7-enoyl, n-C14:1) => 2-Acyl-sn-glycero-3-phosphoethanolamine (n-C14:1) + H+ + Tetradecenoate (n-C14:1) in the periplasm. Phospholipase A1 (phosphatidylethanolamine, n-C14:1) (periplasm), no gene assigned.
- H2O + Phosphatidylethanolamine (dihexadec-9enoyl, n-C16:1) => 2-Acyl-sn-glycero-3-phosphoethanolamine (n-C16:1) + H+ + Hexadecenoate (n-C16:1) in the periplasm. Phospholipase A1 (phosphatidylethanolamine, n-C16:1) (periplasm), no gene assigned.
- H2O + Phosphatidylethanolamine (dioctadecanoyl, n-C18:0) => 2-Acyl-sn-glycero-3-phosphoethanolamine (n-C18:0) + H+ + Octadecanoate (n-C18:0) in the periplasm. Phospholipase A1 (phosphatidylethanolamine, n-C18:0) (periplasm) (EC 3.1.1.32), no gene assigned.
- H2O + Phosphatidylethanolamine (dioctadec-11-enoyl, n-C18:1) => 2-Acyl-sn-glycero-3-phosphoethanolamine (n-C18:1) + H+ + Octadecenoate (n-C18:1) in the periplasm. Phospholipase A1 (phosphatidylethanolamine, n-C18:1) (periplasm), no gene assigned.

Genes: k141_122_283, k141_158_171, k141_86_57, k141_93_121, k141_57_56, k141_40_165, k141_43_103, k141_40_192, k141_63_32, k141_158_283, k141_67_179, k141_115_20, k141_57_22, k141_67_64, k141_24_38, k141_24_36, k141_158_108, k141_158_107